# De Novo Triacylglycerol Biosynthesis TG(22:2(13Z,16Z)/22:5(7Z,10Z,13Z,16Z,19Z)/24:0) (SMP0068340, PW069350)

Organism: Mus musculus
Category: Metabolite Pathway / Metabolic

## Description
A triglyceride (TG, triacylglycerol, TAG, or triacylglyceride) is an ester derived from glycerol and three fatty acids. Triglycerides are the main constituents of body fat in humans and other animals, as well as vegetable fat. They are also present in the blood to enable the bidirectional transference of adipose fat and blood glucose from the liver, and are a major component of human skin oils (Wikipedia). De novo biosynthesis of triglycerides is also known as the phosphatidic acid pathway, and it is mainly associated with the liver and adipose tissue. All membrane-localized enzymes are coloured dark green in the image. First, dihydroxyacetone phosphate (or glycerone phosphate) from glycolysis is used by the cytosolic enzyme glycerol-3-phosphate dehydrogenase [NAD(+)] to synthesize sn-glycerol 3-phosphate. Second, the mitochondrial outer membrane enzyme glycerol-3-phosphate acyltransferase esterifies an acyl-group to the sn-1 position of sn-glycerol 3-phosphate to form 1-acyl-sn-glycerol 3-phosphate (lysophosphatidic acid or LPA). The next three steps are localized to the endoplasmic reticulum membrane. The enzyme 1-acyl-sn-glycerol-3-phosphate acyltransferase converts LPA into phosphatidic acid (1,2-diacyl-sn-glycerol 3-phosphate) by esterifying an acyl-group to the sn-2 position of the glycerol backbone. Next, magnesium-dependent phosphatidate phosphatase catalyzes the conversion of phosphatidic acid into diacylglycerol. Last, the enzyme diacylglycerol O-acyltransferase synthesizes triacylglycerol from diacylglycerol and a fatty acyl-CoA.

## Steps
1. NADH + Dihydroxyacetone phosphate + Hydrogen Ion => NAD + Glycerol 3-phosphate; catalyst: Glycerol-3-phosphate dehydrogenase [NAD(+)], cytoplasmic (Gpd1)
2. Docosadienoyl-CoA + Glycerol 3-phosphate => Coenzyme A + LPA(22:2(13Z,16Z)/0:0); catalyst: Glycerol-3-phosphate acyltransferase 1, mitochondrial (Gpam)
3. Transport: LPA(22:2(13Z,16Z)/0:0) [Mitochondrial Outer Membrane] => LPA(22:2(13Z,16Z)/0:0) [Endoplasmic Reticulum Membrane]
4. Clupanodonoyl-CoA + LPA(22:2(13Z,16Z)/0:0) => Coenzyme A + PA(22:2(13Z,16Z)/22:5(7Z,10Z,13Z,16Z,19Z)); catalyst: 1-acyl-sn-glycerol-3-phosphate acyltransferase beta (Agpat2)
5. Water + PA(22:2(13Z,16Z)/22:5(7Z,10Z,13Z,16Z,19Z)) => DG(22:2(13Z,16Z)/22:5(7Z,10Z,13Z,16Z,19Z)/0:0) + Phosphate; catalyst: Phosphatidate phosphatase LPIN1 (Lpin1)
6. Tetracosanoyl-CoA + DG(22:2(13Z,16Z)/22:5(7Z,10Z,13Z,16Z,19Z)/0:0) => Coenzyme A + TG(22:2(13Z,16Z)/22:5(7Z,10Z,13Z,16Z,19Z)/24:0); catalyst: Diacylglycerol O-acyltransferase 1 (Dgat1)

## Linked pathways
Glycolysis via Dihydroxyacetone phosphate

## Proteins
Diacylglycerol O-acyltransferase 1 (Dgat1, Q9Z2A7); Glycerol-3-phosphate acyltransferase 1, mitochondrial (Gpam, Q61586); Phosphatidate phosphatase LPIN1 (Lpin1, Q91ZP3); 1-acyl-sn-glycerol-3-phosphate acyltransferase beta (Agpat2, Q8K3K7); Glycerol-3-phosphate dehydrogenase [NAD(+)], cytoplasmic (Gpd1, P13707)

## Metabolites
Clupanodonoyl-CoA; Coenzyme A; DG(22:2(13Z,16Z)/22:5(7Z,10Z,13Z,16Z,19Z)/0:0); Dihydroxyacetone phosphate; Docosadienoyl-CoA; Glycerol 3-phosphate; Hydrogen Ion; LPA(22:2(13Z,16Z)/0:0); NAD; NADH; PA(22:2(13Z,16Z)/22:5(7Z,10Z,13Z,16Z,19Z)); Phosphate; TG(22:2(13Z,16Z)/22:5(7Z,10Z,13Z,16Z,19Z)/24:0); Tetracosanoyl-CoA; Water

## References
PMID 8944226, PMID 3027100, PMID 3755721, PMID 3015943, PMID 11792863, PMID 11138012, PMID 16141072